filtered-Reactions.tbl (DriesClose/Validation-PaRMMoSaHN): acrylonitrile degradation I
Organism: an organism or community that the file does not name
7 reactions and 1 gene.

- H2O + Acetamide -> NH3 + Acetate in the cytosol. Acetamide amidohydrolase (EC 3.5.1.4), encoded by KDHFCO_00935.
- H2O + H+ + 2-Phenylacetamide -> NH3 + PACT in the cytosol. 2-phenylacetamide amidohydrolase (EC 3.5.1.4), encoded by KDHFCO_00935.
- H2O + Indole-3-acetamide -> NH3 + Indoleacetate in the cytosol. Indole-3-acetamide amidohydrolase (EC 3.5.1.4), encoded by KDHFCO_00935.
- H2O + 4-Guanidinobutanamide -> NH3 + 4-Guanidinobutanoate in the cytosol. 4-Guanidinobutanamide amidohydrolase (EC 3.5.1.4), encoded by KDHFCO_00935.
- H2O + Acrylamide -> NH3 + Acrylate in the cytosol. AMID5 (EC 3.5.1.4), encoded by KDHFCO_00935.
- H2O + Benzamide -> NH3 + Benzoate in the cytosol. Acylamide aminohydrolase (EC 3.5.1.4), encoded by KDHFCO_00935.
- H2O + Monocarboxylic acid amide -> NH3 + Carboxylic acid in the cytosol. Monocarboxylic acid amide amidohydrolase (EC 3.5.1.4), encoded by KDHFCO_00935.